AGORA2 Streptococcus agalactiae GB00082: Ubiquinone and other terpenoid-quinone biosynthesis
Organism: Streptococcus agalactiae GB00082
20 reactions and 2 genes.

reaction | equation | compartment | EC | gene rule | PMID
Chorismate pyruvate lyase | chorismate → 4-hydroxybenzoate + Pyruvate | cytosol | 4.1.3.40 | - | -
Hydroxybenzoate octaprenyltransferase | 4-hydroxybenzoate + all-trans-Octaprenyl diphosphate → 3-Octaprenyl-4-hydroxybenzoate + Diphosphate | cytosol | 2.5.1.39 | - | -
Octaprenyl-hydroxybenzoate decarboxylase | 3-Octaprenyl-4-hydroxybenzoate + H+ → 2-Octaprenylphenol + CO2 | cytosol | 4.1.1.- | - | -
2-Octaprenylphenol hydroxylase (anaerobic) | 2-Octaprenylphenol + 2 ATP + 3 H2O + NAD+ → 2-Octaprenyl-6-hydroxyphenol + 2 ADP + 3 H+ + NADH + 2 phosphate | cytosol | - | - | -
2-octaprenyl-6-hydroxyphenol methylase | 2-Octaprenyl-6-hydroxyphenol + S-Adenosyl-L-methionine → 2-Octaprenyl-6-methoxyphenol + S-Adenosyl-L-homocysteine + H+ | cytosol | 2.1.1.222, 2.1.1.64 | - | -
2-octaprenyl-6-methoxyphenol hydroxylase (anaerobic) | 2-Octaprenyl-6-methoxyphenol + 2 ATP + 3 H2O + NAD+ → 2-Octaprenyl-6-methoxy-1,4-benzoquinol + 2 ADP + 3 H+ + NADH + 2 phosphate | cytosol | 1.14.13.- | - | -
2-Octaprenyl-6-methoxy-benzoquinol methylase | 2-Octaprenyl-6-methoxy-1,4-benzoquinol + S-Adenosyl-L-methionine → 2-Octaprenyl-3-methyl-6-methoxy- 1,4-benzoquinol + S-Adenosyl-L-homocysteine + H+ | cytosol | 2.1.1.201 | - | -
2-Octaprenyl-3-methyl-6-methoxy-1,4-benzoquinol hydroxylase (anaerobic) | 2-Octaprenyl-3-methyl-6-methoxy- 1,4-benzoquinol + 2 ATP + 3 H2O + NAD+ → 2-Octaprenyl-3-methyl-5-hydroxy-6-methoxy-1,4-benzoquinol + 2 ADP + 3 H+ + NADH + 2 phosphate | cytosol | 1.14.13.- | - | -
3-Dimethylubiquinonol 3-methyltransferase | 2-Octaprenyl-3-methyl-5-hydroxy-6-methoxy-1,4-benzoquinol + S-Adenosyl-L-methionine → S-Adenosyl-L-homocysteine + H+ + Ubiquinol-8 | cytosol | 2.1.1.64 | - | -
S-adenosylmethione:2-demthylmenaquinone methyltransferase (menaquinone 7), reversed | S-Adenosyl-L-homocysteine + H+ + Menaquinone 7 → 2-Demethylmenaquinone 7 + S-Adenosyl-L-methionine | cytosol | 2.1.1.163 | - | -
1,4-dihydroxy-2-naphthoate polyprenyltransferase | 2-Demethylmenaquinone 7 + CO2 + NADH + Diphosphate → 1,4-Dihydroxy-2-naphthoate + all-trans-Heptaprenyl diphosphate + NAD+ | cytosol | 2.5.1.74 | - | -
1,4-dihydroxy-2-naphthoate octaprenyltransferase (EC 2.5.1.74) | 1,4-Dihydroxy-2-naphthoate + Phytyl diphosphate ⇌ CO2 + Demethylphylloquinone + H+ + Diphosphate | cytosol | 2.5.1.74 | QOR44_RS08485 [WP_000174552.1] | -
1,4-dihydroxy-2-naphthoate octaprenyltransferase | 1,4-Dihydroxy-2-naphthoate + all-trans-Octaprenyl diphosphate → 2-Demethylmenaquinone 8 + CO2 + H+ + Diphosphate | cytosol | - | 1154897.3.1226.peg | -
S-adenosylmethione:2-demthylmenaquinone methyltransferase (menaquinone 8) | 2-Demethylmenaquinone 8 + S-Adenosyl-L-methionine → S-Adenosyl-L-homocysteine + H+ + Menaquinone 8 | cytosol | - | - | -
1,4-dihydroxy-2-naphthoate octaprenyltransferase | 1,4-Dihydroxy-2-naphthoate + H+ + all-trans-Octaprenyl diphosphate → 2-Demethylmenaquinol 8 + CO2 + Diphosphate | cytosol | 2.5.1.74 | QOR44_RS08485 [WP_000174552.1] | -
2 succinyl 6 hydroxy 2 4 cyclohexadiene 1 carboxylate synthase | 2-Oxoglutarate + H+ + Isochorismate ⇌ 2-Succinyl-6-hydroxy-2,4-cyclohexadiene-1-carboxylate + CO2 + Pyruvate | cytosol | 4.2.99.20, 2.2.1.9 | - | -
O-succinylbenzoate-CoA synthase | 2-Succinyl-6-hydroxy-2,4-cyclohexadiene-1-carboxylate → H2O + o-Succinylbenzoate | cytosol | 4.2.1.- | - | -
o-succinylbenzoate-CoA ligase | ATP + CoA + o-Succinylbenzoate → AMP + Diphosphate + O-Succinylbenzoyl-CoA | cytosol | 6.2.1.26 | - | -
naphthoate synthase | O-Succinylbenzoyl-CoA → CoA + 1,4-Dihydroxy-2-naphthoate | cytosol | 4.1.3.36 | - | -
isochorismate synthase | chorismate ⇌ Isochorismate | cytosol | 5.4.99.6 | - | -

Genes: QOR44_RS08485, 1154897.3.1226.peg